De Novo Triacylglycerol Biosynthesis TG(i-22:0/i-14:0/i-20:0) (SMP0149198, PW150867)

Organism: Mus musculus
Category: Metabolite Pathway / Metabolic
Propagated by homology from PW043089

Summary
A triglyceride (TG, triacylglycerol, TAG, or triacylglyceride) is an ester derived from glycerol and three fatty acids. Triglycerides are the main constituents of body fat in humans and other animals, as well as vegetable fat. They are also present in the blood to enable the bidirectional transference of adipose fat and blood glucose from the liver, and are a major component of human skin oils. (Wikipedia) De novo biosynthesis of triglycerides is also known as the phosphatidic acid pathway, and it is mainly associated with the liver and adipose tissue. All membrane-localized enzymes are coloured dark green in the image. First, dihydroxyacetone phosphate (or glycerone phosphate) from glycolysis is used by the cytosolic enzyme glycerol-3-phosphate dehydrogenase [NAD(+)] to synthesize sn-glycerol 3-phosphate. Second, the mitochondrial outer membrane enzyme glycerol-3-phosphate acyltransferase esterifies an acyl-group to the sn-1 position of sn-glycerol 3-phosphate to form 1-acyl-sn-glycerol 3-phosphate (lysophosphatidic acid or LPA). The next three steps are localized to the endoplasmic reticulum membrane. The enzyme 1-acyl-sn-glycerol-3-phosphate acyltransferase converts LPA into phosphatidic acid (1,2-diacyl-sn-glycerol 3-phosphate) by esterifying an acyl-group to the sn-2 position of the glycerol backbone. Next, magnesium-dependent phosphatidate phosphatase catalyzes the conversion of phosphatidic acid into diacylglycerol. Last, the enzyme diacylglycerol O-acyltransferase synthesizes triacylglycerol from diacylglycerol and a fatty acyl-CoA.

Reactions among these elements
1. Dihydroxyacetone phosphate + NADH => Glycerol 3-phosphate + NAD; catalyst: Glycerol-3-phosphate dehydrogenase [NAD(+)], cytoplasmic (Gpd1)
2. Isodocosanoyl-CoA + Glycerol 3-phosphate => Coenzyme A + LysoPA(i-22:0/0:0); catalyst: Glycerol-3-phosphate acyltransferase (Gpam)
3. LysoPA(i-22:0/0:0) + Isotetradecanoyl-CoA => Coenzyme A + PA(i-22:0/i-14:0); catalyst: 1-Acyl-sn-glycerol-3-phosphate acyltransferase (Agpat2)
4. PA(i-22:0/i-14:0) + Water => DG(i-22:0/i-14:0/0:0) + Phosphate; catalyst: Phosphatidate phosphatase (Lpin1)
5. DG(i-22:0/i-14:0/0:0) + Isoeicosanoyl-CoA => TG(i-22:0/i-14:0/i-20:0) + Coenzyme A; catalyst: Diacylglycerol O-acyltransferase

Proteins
Glycerol-3-phosphate dehydrogenase [NAD(+)], cytoplasmic (Gpd1, P13707)

Metabolites
Coenzyme A; DG(i-22:0/i-14:0/0:0); Dihydroxyacetone phosphate; Glycerol 3-phosphate; Hydrogen Ion; Isodocosanoyl-CoA; Isoeicosanoyl-CoA; Isotetradecanoyl-CoA; LysoPA(i-22:0/0:0); NAD; NADH; PA(i-22:0/i-14:0); Phosphate; TG(i-22:0/i-14:0/i-20:0); Water

References
PMID 3027100, PMID 3755721, PMID 3015943, PMID 1721057, PMID 16682971, PMID 16141072, PMID 9299423, PMID 14656967, PMID 15367102, PMID 11792863, PMID 11138012, PMID 9789033